Cofactor and Prosthetic Group Biosynthesis in an organism or community that the file does not name
Subsystem of iAN840m (opencobra/m_model_collection), a genome-scale metabolic model of an organism or community that the file does not name. It holds 99 reactions and 93 genes.
The model file names no subsystems; reactions are grouped by the subsystem or pathway that their identifiers have in BiGG, VMH, KEGG or MetaCyc, so a group may be only a fragment of its pathway.

1. acyl carrier protein synthase, EC 2.7.8.7
   apoprotein acyl carrier protein RHO + Coenzyme A → acyl carrier protein + H_H + Adenosine 3 5 bisphosphate  (cytosol)
   Genes: acpS

2. 8 amino 7 oxononanoate synthase, EC 2.3.1.47
   L Alanine + H_H + Pimeloyl CoA ⇌ CO2_CO2 + Coenzyme A + 8 Amino 7 oxononanoate  (cytosol)
   Genes: bioF

3. 5 amino 6 (5 phosphoribosylamino)uracil reductase, EC 1.1.1.193
   Nicotinamide adenine dinucleotide phosphate reduced + H_H + 5 Amino 6 5 phosphoribosylamino uracil → Nicotinamide adenine dinucleotide phosphate + 5 Amino 6 5 phosphoribitylamino uracil  (cytosol)
   Genes: ribD

4. pyrimidine_phosphatase, EC 3.1.3.-, 3.1.3.104
   H2O_H2O + 5 Amino 6 5 phosphoribitylamino uracil → Phosphate_HO4P + 4 1 D Ribitylamino 5 aminouracil  (cytosol)
   Genes: YP2373 or aceK

5. riboflavin_synthase, EC 2.5.1.78, 2.5.1.9
   3 4 dihydroxy 2 butanone 4 phosphate + 4 1 D Ribitylamino 5 aminouracil → 2 H2O_H2O + Phosphate_HO4P + 6 7 Dimethyl 8 1 D ribityl lumazine  (cytosol)
   Genes: ribH

6. riboflavin_synthase, EC 2.5.1.9
   2 6 7 Dimethyl 8 1 D ribityl lumazine → Riboflavin_C17H20N4O6 + 4 1 D Ribitylamino 5 aminouracil  (cytosol)
   Genes: ribE

7. riboflavin_kinase, EC 2.7.1.26
   ATP_C10H12N5O13P3 + Riboflavin_C17H20N4O6 → H_H + ADP_C10H12N5O10P2 + FMN_C17H19N4O9P  (cytosol)
   Genes: ribF

8. FMN_adenylyltransferase, EC 2.7.7.2
   H_H + ATP_C10H12N5O13P3 + FMN_C17H19N4O9P → Diphosphate_HO7P2 + Flavin adenine dinucleotide oxidized  (cytosol)
   Genes: ribF

9. Cobinamide_adenyltransferase, EC 2.5.1.17
   H2O_H2O + Cobinamide_C48H72CoN11O8 + ATP_C10H12N5O13P3 ⇌ Diphosphate_HO7P2 + Phosphate_HO4P + Adenosyl cobinamide  (cytosol)
   Genes: btuR

10. cob(I)alamin_adenosyltransferase, EC 2.5.1.17
   H2O_H2O + ATP_C10H12N5O13P3 + Cob I alamin ⇌ Diphosphate_HO7P2 + Phosphate_HO4P + Adenosylcobalamin_C72H100CoN18O17P  (cytosol)
   Genes: btuR

11. o succinylbenzoate CoA ligase, EC 6.2.1.26
   ATP_C10H12N5O13P3 + o Succinylbenzoate + Coenzyme A ⇌ Diphosphate_HO7P2 + O Succinylbenzoyl CoA + AMP_C10H12N5O7P  (cytosol)
   Genes: caiC

12. aspartate 1 decarboxylase, EC 4.1.1.11, 4.1.1.15
   H_H + L Aspartate → beta Alanine + CO2_CO2  (cytosol)
   Genes: panD

13. pantothenate_synthase, EC 6.3.2.1
   beta Alanine + ATP_C10H12N5O13P3 + R Pantoate → Diphosphate_HO7P2 + R Pantothenate + H_H + AMP_C10H12N5O7P  (cytosol)
   Genes: panC

14. Biotin sulfoxide reductase
   H_H + Nicotinamide adenine dinucleotide reduced + d biotin d sulfoxide → H2O_H2O + Biotin_C10H15N2O3S + Nicotinamide adenine dinucleotide  (cytosol)
   Genes: bisC

15. biotin synthase (ala L producing)
   Dethiobiotin_C10H17N2O3 + L Cysteine ⇌ Biotin_C10H15N2O3S + L Alanine + 2 H_H  (cytosol)
   Genes: bioB

16. Biotin sulfoxide reductase, EC 1.-.-.-
   Nicotinamide adenine dinucleotide phosphate reduced + H_H + d biotin d sulfoxide → H2O_H2O + Biotin_C10H15N2O3S + Nicotinamide adenine dinucleotide phosphate  (cytosol)
   Genes: bisC

17. 4 Hydroxy L threonine synthase, EC 4.2.3, 4.2.3.1
   H2O_H2O + O Phospho 4 hydroxy L threonine → 4 Hydroxy L threonine + Phosphate_HO4P  (cytosol)
   Genes: thrC

18. 4 amino 2 methyl 5 phosphomethylpyrimidine synthetase
   H2O_H2O + 5 amino 1 5 phospho D ribosyl imidazole → 2 Formate_CH1O2 + 4 H_H + 4 Amino 2 methyl 5 phosphomethylpyrimidine  (cytosol)
   Genes: thiC and thiD

19. phosphomethylpyrimidine_kinase, EC 2.7.4.7
   4 Amino 2 methyl 5 phosphomethylpyrimidine + ATP_C10H12N5O13P3 → ADP_C10H12N5O10P2 + 2 Methyl 4 amino 5 hydroxymethylpyrimidine diphosphate  (cytosol)
   Genes: thiD

20. thiamine phosphate diphosphorylase, EC 2.5.1.3
   4 Methyl 5 2 phosphoethyl thiazole + H_H + 2 Methyl 4 amino 5 hydroxymethylpyrimidine diphosphate → Diphosphate_HO7P2 + Thiamin monophosphate  (cytosol)
   Genes: thiE

21. coproporphyrinogen oxidase (O2 required), EC 1.3.3.3
   O2_O2 + 2 H_H + Coproporphyrinogen III → 2 H2O_H2O + 2 CO2_CO2 + Protoporphyrinogen IX  (cytosol)
   Genes: hemF

22. diaminohydroxyphosphoribosylaminopryrimidine deaminase (25drapp), EC 3.5.4.26
   H2O_H2O + H_H + 2 5 Diamino 6 ribosylamino 4 3H pyrimidinone 5 phosphate → 5 Amino 6 5 phosphoribosylamino uracil + Ammonium_H4N  (cytosol)
   Genes: ribD

23. Dihydroneopterin monophosphate dephosphorylase, EC 3.6.1, 3.6.1.-
   H2O_H2O + Dihydroneopterin monophosphate → Phosphate_HO4P + Dihydroneopterin_C9H13N5O4  (cytosol)
   Genes: mgtA

24. Dihydroneopterin triphosphate pyrophosphatase, EC 3.6.1.67
   H2O_H2O + 2 Amino 4 hydroxy 6 erythro 1 2 3 trihydroxypropyl dihydropteridine triphosphate → Dihydroneopterin monophosphate + Diphosphate_HO7P2 + H_H  (cytosol)
   Genes: mgtA

25. dihydrofolate_reductase, EC 1.5.1.3
   Nicotinamide adenine dinucleotide phosphate reduced + H_H + 7 8 Dihydrofolate ⇌ Nicotinamide adenine dinucleotide phosphate + 5 6 7 8 Tetrahydrofolate  (cytosol)
   Genes: folA

26. 1 hydroxy 2 methyl 2 (E) butenyl 4 diphosphate reductase (dmpp), EC 1.17.1.2
   H_H + Nicotinamide adenine dinucleotide reduced + 1 hydroxy 2 methyl 2 E butenyl 4 diphosphate → H2O_H2O + Nicotinamide adenine dinucleotide + Dimethylallyl diphosphate  (cytosol)
   Genes: ispH

27. dimethylallyltranstransferase, EC 2.5.1.1
   Isopentenyl diphosphate + Dimethylallyl diphosphate → Diphosphate_HO7P2 + Geranyl diphosphate  (cytosol)
   Genes: ispA

28. geranyltranstransferase, EC 2.5.1.10
   Geranyl diphosphate + Isopentenyl diphosphate → Diphosphate_HO7P2 + Farnesyl diphosphate  (cytosol)
   Genes: ispA

29. Heme O synthase, EC 2.5.1.-
   H2O_H2O + Protoheme_C34H30FeN4O4 + Farnesyl diphosphate → Diphosphate_HO7P2 + Heme O  (cytosol)
   Genes: cyoE

30. Octaprenyl pyrophosphate synthase, EC 2.5.1.90
   Farnesyl diphosphate + 5 Isopentenyl diphosphate → 5 Diphosphate_HO7P2 + all trans Octaprenyl diphosphate  (cytosol)
   Genes: ispB

31. 1,4 dihydroxy 2 naphthoate octaprenyltransferase
   all trans Octaprenyl diphosphate + 1 4 Dihydroxy 2 naphthoate → Diphosphate_HO7P2 + CO2_CO2 + H_H + 2 Demethylmenaquinone 8  (cytosol)
   Genes: menA

32. S adenosylmethione:2 demethylmenaquinone methyltransferase
   S Adenosyl L methionine + 2 Demethylmenaquinone 8 → Menaquinone 8 + H_H + S Adenosyl L homocysteine  (cytosol)
   Genes: ubiE

33. 2 dehydropantoate 2 reductase, EC 1.1.1.169
   2 Dehydropantoate + Nicotinamide adenine dinucleotide phosphate reduced + H_H → R Pantoate + Nicotinamide adenine dinucleotide phosphate  (cytosol)
   Genes: apbA

34. 1 deoxy D xylulose reductoisomerase, EC 1.1.1.267
   1 deoxy D xylulose 5 phosphate + Nicotinamide adenine dinucleotide phosphate reduced + H_H → Nicotinamide adenine dinucleotide phosphate + 2 C methyl D erythritol 4 phosphate  (cytosol)
   Genes: dxr

35. 2 C methyl D erythritol 4 phosphate cytidylyltransferase, EC 2.7.7.60
   CTP_C9H12N3O14P3 + H_H + 2 C methyl D erythritol 4 phosphate → Diphosphate_HO7P2 + 4 cytidine 5 diphospho 2 C methyl D erythritol  (cytosol)
   Genes: ispD

36. 4 (cytidine 5' diphospho) 2 C methyl D erythritol kinase, EC 2.7.1.148
   4 cytidine 5 diphospho 2 C methyl D erythritol + ATP_C10H12N5O13P3 → H_H + ADP_C10H12N5O10P2 + 2 phospho 4 cytidine 5 diphospho 2 C methyl D erythritol  (cytosol)
   Genes: ipk

37. 2 C methyl D erythritol 2,4 cyclodiphosphate synthase, EC 4.6.1.12
   2 phospho 4 cytidine 5 diphospho 2 C methyl D erythritol → 2 C methyl D erythritol 2 4 cyclodiphosphate + CMP_C9H12N3O8P  (cytosol)
   Genes: ispF

38. 1 deoxy D xylulose 5 phosphate synthase, EC 2.2.1.7
   Pyruvate_C3H3O3 + H_H + Glyceraldehyde 3 phosphate → 1 deoxy D xylulose 5 phosphate + CO2_CO2  (cytosol)
   Genes: dxs

39. Pyridoxine 5' phosphate synthase
   1 deoxy D xylulose 5 phosphate + Nicotinamide adenine dinucleotide + O Phospho 4 hydroxy L threonine → CO2_CO2 + Phosphate_HO4P + Nicotinamide adenine dinucleotide reduced + 2 H2O_H2O + Pyridoxine 5 phosphate + H_H  (cytosol)
   Genes: pdxA and pdxJ

40. Erythrose 4 phosphate dehydrogenase, EC 1.2.1.72
   D Erythrose 4 phosphate + H2O_H2O + Nicotinamide adenine dinucleotide ⇌ 2 H_H + Nicotinamide adenine dinucleotide reduced + 4 Phospho D erythronate  (cytosol)
   Genes: epd

41. Erythronate 4 phosphate (4per) dehydrogenase, EC 1.1.1.290
   Nicotinamide adenine dinucleotide + 4 Phospho D erythronate ⇌ H_H + 2 Oxo 3 hydroxy 4 phosphobutanoate + Nicotinamide adenine dinucleotide reduced  (cytosol)
   Genes: pdxB

42. glutamyl tRNA reductase, EC 1.2.1.70
   Nicotinamide adenine dinucleotide phosphate reduced + H_H + L Glutamyl tRNA Glu → tRNA Glu R + Nicotinamide adenine dinucleotide phosphate + L Glutamate 1 semialdehyde  (cytosol)
   Genes: hemA

43. Glutamyl tRNA synthetase, EC 6.1.1, 6.1.1.17, 6.1.1.24
   L Glutamate + ATP_C10H12N5O13P3 + tRNA Glu R → Diphosphate_HO7P2 + L Glutamyl tRNA Glu + AMP_C10H12N5O7P  (cytosol)
   Genes: gltX

44. glutathione_oxidoreductase, EC 1.8.1.7
   Oxidized glutathione + Nicotinamide adenine dinucleotide phosphate reduced + H_H ⇌ 2 Reduced glutathione + Nicotinamide adenine dinucleotide phosphate  (cytosol)
   Genes: gor

45. 1 hydroxy 2 methyl 2 (E) butenyl 4 diphosphate reductase (ipdp), EC 1.17.1.2
   H_H + Nicotinamide adenine dinucleotide reduced + 1 hydroxy 2 methyl 2 E butenyl 4 diphosphate → H2O_H2O + Nicotinamide adenine dinucleotide + Isopentenyl diphosphate  (cytosol)
   Genes: ispH

46. GTP cyclohydrolase I, EC 3.5.4.16
   H2O_H2O + GTP_C10H12N5O14P3 → 2 Amino 4 hydroxy 6 erythro 1 2 3 trihydroxypropyl dihydropteridine triphosphate + Formate_CH1O2  (cytosol)
   Genes: folE

47. GTP cyclohydrolase II (25drapp), EC 3.5.4.25
   3 H2O_H2O + GTP_C10H12N5O14P3 → Diphosphate_HO7P2 + 2 H_H + Formate_CH1O2 + 2 5 Diamino 6 ribosylamino 4 3H pyrimidinone 5 phosphate  (cytosol)
   Genes: ribA

48. nicotinamide nucleotide adenylyltransferase, EC 2.7.7.1, 2.7.7.18
   H_H + ATP_C10H12N5O13P3 + NMN_C11H14N2O8P → Diphosphate_HO7P2 + Nicotinamide adenine dinucleotide  (cytosol)
   Genes: nadD or nadR

49. nicotinate nucleotide diphosphorylase (carboxylating), EC 2.4.2.19
   5 Phospho alpha D ribose 1 diphosphate + Quinolinate_C7H3NO4 + 2 H_H → Diphosphate_HO7P2 + CO2_CO2 + Nicotinate D ribonucleotide  (cytosol)
   Genes: nadC

50. Octaprenyl hydroxybenzoate decarboxylase, EC 4.1.1.98
   H_H + 3 Octaprenyl 4 hydroxybenzoate → CO2_CO2 + 2 Octaprenylphenol  (cytosol)
   Genes: ubiX

51. 2 Octaprenylphenol hydroxylase
   0.5 O2_O2 + 2 Octaprenylphenol → 2 Octaprenyl 6 hydroxyphenol  (cytosol)
   Genes: ubiB

52. 2 octaprenyl 6 hydroxyphenol methylase, EC 2.1.1.222
   2 Octaprenyl 6 hydroxyphenol + S Adenosyl L methionine → H_H + 2 Octaprenyl 6 methoxyphenol + S Adenosyl L homocysteine  (cytosol)
   Genes: ubiG

53. 2 octaprenyl 6 methoxyphenol hydroxylase
   0.5 O2_O2 + 2 Octaprenyl 6 methoxyphenol → 2 Octaprenyl 6 methoxy 1 4 benzoquinol  (cytosol)
   Genes: ubiH

54. 2 Octaprenyl 6 methoxy benzoquinol methylase, EC 2.1.1.201
   2 Octaprenyl 6 methoxy 1 4 benzoquinol + S Adenosyl L methionine → H_H + 2 Octaprenyl 3 methyl 6 methoxy 1 4 benzoquinol + S Adenosyl L homocysteine  (cytosol)
   Genes: ubiE

55. 2 Octaprenyl 3 methyl 6 methoxy 1,4 benzoquinol hydroxylase
   0.5 O2_O2 + 2 Octaprenyl 3 methyl 6 methoxy 1 4 benzoquinol → 2 Octaprenyl 3 methyl 5 hydroxy 6 methoxy 1 4 benzoquinol  (cytosol)
   Genes: ubiF

56. 3 Dimethylubiquinonol 3 methyltransferase, EC 2.1.1.64
   2 Octaprenyl 3 methyl 5 hydroxy 6 methoxy 1 4 benzoquinol + S Adenosyl L methionine → H_H + S Adenosyl L homocysteine + Ubiquinol 8  (cytosol)
   Genes: ubiG

57. phosphopantothenoylcysteine_decarboxylase, EC 4.1.1.36
   H_H + N R 4 Phosphopantothenoyl L cysteine → CO2_CO2 + Pantetheine 4 phosphate  (cytosol)
   Genes: dfp

58. pantetheine phosphate adenylyltransferase, EC 2.7.7.3
   H_H + ATP_C10H12N5O13P3 + Pantetheine 4 phosphate → Diphosphate_HO7P2 + Dephospho CoA  (cytosol)
   Genes: coaD

59. dephospho CoA kinase, EC 2.7.1.24
   Dephospho CoA + ATP_C10H12N5O13P3 → H_H + ADP_C10H12N5O10P2 + Coenzyme A  (cytosol)
   Genes: coaE

60. uroporphyrinogen decarboxylase (uroporphyrinogen III), EC 4.1.1.37
   Uroporphyrinogen III + 4 H_H → 4 CO2_CO2 + Coproporphyrinogen III  (cytosol)
   Genes: hemE

61. hydroxymethylbilane_synthase, EC 2.5.1.61, 4.3.1.8
   H2O_H2O + 4 Porphobilinogen_C10H13N2O4 → Hydroxymethylbilane_C40H38N4O17 + 4 Ammonium_H4N  (cytosol)
   Genes: hemC

62. uroporphyrinogen III synthase, EC 4.2.1.75
   Hydroxymethylbilane_C40H38N4O17 → H2O_H2O + Uroporphyrinogen III  (cytosol)
   Genes: hemD

63. 3 methyl 2 oxobutanoate hydroxymethyltransferase, EC 2.1.2.11
   H2O_H2O + 3 Methyl 2 oxobutanoate + 5 10 Methylenetetrahydrofolate → 2 Dehydropantoate + 5 6 7 8 Tetrahydrofolate  (cytosol)
   Genes: panB

64. nicotinamide nucleotide amidase, EC 3.5.1.42
   H2O_H2O + NMN_C11H14N2O8P → Nicotinate D ribonucleotide + Ammonium_H4N  (cytosol)
   Genes: gapfilled

65. nicotinamidase, EC 3.5.1.19
   H2O_H2O + Nicotinamide_C6H6N2O → Ammonium_H4N + Nicotinate_C6H4NO2  (cytosol)
   Genes: pncA

66. pyridoxamine 5' phosphate oxidase, EC 1.4.3.5
   H2O_H2O + Pyridoxamine 5 phosphate + O2_O2 → Hydrogen peroxide + Pyridoxal 5 phosphate + Ammonium_H4N  (cytosol)
   Genes: pdxH

67. alpha ribazole 5 phosphate phosphatase, EC 3.1.3.73
   H2O_H2O + N1 5 Phospho alpha D ribosyl 5 6 dimethylbenzimidazole → Phosphate_HO4P + N1 alpha D ribosyl 5 6 dimethylbenzimidazole  (cytosol)
   Genes: YP2373 or aceK

68. O succinylbenzoate CoA synthase, EC 4.2.1.113
   2 Succinyl 6 hydroxy 2 4 cyclohexadiene 1 carboxylate ⇌ H2O_H2O + o Succinylbenzoate  (cytosol)
   Genes: menC

69. uroporphyrinogen_methyltransferase, EC 2.1.1.107
   Uroporphyrinogen III + 2 S Adenosyl L methionine → H_H + 2 S Adenosyl L homocysteine + Dihydrosirohydrochlorin_C42H40N4O16  (cytosol)
   Genes: cysG

70. Undecaprenyl diphosphate synthase, EC 2.5.1, 2.5.1.31, 2.5.1.
   Farnesyl diphosphate + 8 Isopentenyl diphosphate → 8 Diphosphate_HO7P2 + Undecaprenyl diphosphate  (cytosol)
   Genes: uppS

71. O Phospho 4 hydroxy L threonine:2 oxoglutarate aminotransferase, EC 2.6.1.52
   L Glutamate + 2 Oxo 3 hydroxy 4 phosphobutanoate ⇌ 2 Oxoglutarate + O Phospho 4 hydroxy L threonine  (cytosol)
   Genes: serC

72. thiazole phosphate synthesis
   1 deoxy D xylulose 5 phosphate + L Tyrosine + ATP_C10H12N5O13P3 + L Cysteine → CO2_CO2 + 4 Methyl 5 2 phosphoethyl thiazole + 4 Hydroxy benzyl alcohol + L Alanine + Diphosphate_HO7P2 + H2O_H2O + H_H + AMP_C10H12N5O7P  (cytosol)
   Genes: (csdB1 and thiF and thiG and thiH and thiI) or (nifS and thiF and thiG and thiH and thiI) or (nifS2 and thiF and thiG and thiH and thiI)

73. L aspartate oxidase
   Menaquinone 8 + L Aspartate → Menaquinol 8 + Iminoaspartate_C4H3NO4  (cytosol)
   Genes: nadB

74. quinolinate_synthase, EC 2.5.1.72
   Iminoaspartate_C4H3NO4 + Dihydroxyacetone phosphate → 2 H2O_H2O + Phosphate_HO4P + Quinolinate_C7H3NO4 + H_H  (cytosol)
   Genes: nadA

75. Hydroxybenzoate_octaprenyltransferase, EC 2.5.1.39
   all trans Octaprenyl diphosphate + 4 Hydroxybenzoate → Diphosphate_HO7P2 + 3 Octaprenyl 4 hydroxybenzoate  (cytosol)
   Genes: ubiA

76. protoporphyrinogen_oxidase, EC 1.3.3.4
   1.5 O2_O2 + Protoporphyrinogen IX → 3 H2O_H2O + Protoporphyrin_C34H32N4O4  (cytosol)
   Genes: hemG

77. Ferrochelatase, EC 4.99.1.1
   Fe2_Fe + Protoporphyrin_C34H32N4O4 → Protoheme_C34H30FeN4O4 + 2 H_H  (cytosol)
   Genes: hemH

78. pantothenate_kinase, EC 2.7.1.33
   R Pantothenate + ATP_C10H12N5O13P3 → H_H + ADP_C10H12N5O10P2 + D 4 Phosphopantothenate  (cytosol)
   Genes: coaA

79. phosphopantothenate cysteine ligase, EC 6.3.2.5
   CTP_C9H12N3O14P3 + L Cysteine + D 4 Phosphopantothenate → Diphosphate_HO7P2 + H_H + CMP_C9H12N3O8P + N R 4 Phosphopantothenoyl L cysteine  (cytosol)
   Genes: dfp

80. 4 amino 4 deoxychorismate synthase, EC 2.6.1.85
   L Glutamine + chorismate_C10H8O6 → L Glutamate + 4 amino 4 deoxychorismate  (cytosol)
   Genes: pabA and pabB

81. 4 aminobenzoate synthase, EC 4.1.3.38
   4 amino 4 deoxychorismate → Pyruvate_C3H3O3 + H_H + 4 Aminobenzoate  (cytosol)
   Genes: pabC

82. dihydropteroate_synthase, EC 2.5.1.15
   4 Aminobenzoate + 6 hydroxymethyl dihydropterin pyrophosphate → Diphosphate_HO7P2 + H_H + Dihydropteroate_C14H13N6O3  (cytosol)
   Genes: folP

83. dihydrofolate_synthase, EC 6.3.2.12, 6.3.2.17
   L Glutamate + ATP_C10H12N5O13P3 + Dihydropteroate_C14H13N6O3 → Phosphate_HO4P + ADP_C10H12N5O10P2 + 7 8 Dihydrofolate  (cytosol)
   Genes: folC

84. gamma glutamylcysteine synthetase, EC 6.3.2.2
   L Glutamate + ATP_C10H12N5O13P3 + L Cysteine → gamma L Glutamyl L cysteine + H_H + ADP_C10H12N5O10P2 + Phosphate_HO4P  (cytosol)
   Genes: gshA

85. glutathione_synthetase, EC 6.3.2.3
   gamma L Glutamyl L cysteine + ATP_C10H12N5O13P3 + Glycine_C2H5NO2 → Phosphate_HO4P + Reduced glutathione + H_H + ADP_C10H12N5O10P2  (cytosol)
   Genes: gshB

86. L aspartate oxidase
   L Aspartate + Ubiquinone 8 → Iminoaspartate_C4H3NO4 + Ubiquinol 8  (cytosol)
   Genes: nadB

87. L aspartate oxidase, EC 1.5.99
   Fumarate_C4H2O4 + L Aspartate → Succinate_C4H4O4 + Iminoaspartate_C4H3NO4  (cytosol)
   Genes: nadB

88. L aspartate oxidase, EC 1.4.3.16
   O2_O2 + L Aspartate → Iminoaspartate_C4H3NO4 + Hydrogen peroxide  (cytosol)
   Genes: nadB

89. Chorismate pyruvate lyase, EC 4.1.3.40
   chorismate_C10H8O6 → Pyruvate_C3H3O3 + 4 Hydroxybenzoate  (cytosol)
   Genes: ubiC

90. 3,4 Dihydroxy 2 butanone 4 phosphate, EC 4.1.99.12
   D Ribulose 5 phosphate → 3 4 dihydroxy 2 butanone 4 phosphate + H_H + Formate_CH1O2  (cytosol)
   Genes: ribB

91. 1 Deoxy D xylulose kinase, EC 2.7.1
   1 deoxy D xylulose + ATP_C10H12N5O13P3 → 1 deoxy D xylulose 5 phosphate + H_H + ADP_C10H12N5O10P2  (cytosol)
   Genes: xylB1 or xylB2

92. hydroxymethylpyrimidine kinase (ATP), EC 2.7.1.49
   ATP_C10H12N5O13P3 + 4 Amino 5 hydroxymethyl 2 methylpyrimidine → ADP_C10H12N5O10P2 + H_H + 4 Amino 2 methyl 5 phosphomethylpyrimidine  (cytosol)
   Genes: thiD

93. 6 hydroxymethyl dihydropterin pyrophosphokinase, EC 2.7.6.3
   6 hydroxymethyl dihydropterin + ATP_C10H12N5O13P3 → H_H + AMP_C10H12N5O7P + 6 hydroxymethyl dihydropterin pyrophosphate  (cytosol)
   Genes: folK

94. NAD_kinase, EC 2.7.1.23
   Nicotinamide adenine dinucleotide + ATP_C10H12N5O13P3 → H_H + ADP_C10H12N5O10P2 + Nicotinamide adenine dinucleotide phosphate  (cytosol)
   Genes: ppnK

95. porphobilinogen_synthase, EC 4.2.1.24
   2 5 Amino 4 oxopentanoate → 2 H2O_H2O + H_H + Porphobilinogen_C10H13N2O4  (cytosol)
   Genes: hemB

96. pyridoxamine_kinase, EC 2.7.1.35
   ATP_C10H12N5O13P3 + Pyridoxamine_C8H13N2O2 → Pyridoxamine 5 phosphate + H_H + ADP_C10H12N5O10P2  (cytosol)
   Genes: pdxY

97. pyridoxal_kinase, EC 2.7.1.35
   Pyridoxal_C8H9NO3 + ATP_C10H12N5O13P3 → H_H + ADP_C10H12N5O10P2 + Pyridoxal 5 phosphate  (cytosol)
   Genes: pdxY

98. pyridoxine_kinase, EC 2.7.1.35
   ATP_C10H12N5O13P3 + Pyridoxine_C8H11NO3 → Pyridoxine 5 phosphate + H_H + ADP_C10H12N5O10P2  (cytosol)
   Genes: pdxY

99. 2 succinyl 6 hydroxy 2,4 cyclohexadiene 1 carboxylate synthase
   Isochorismate_C10H8O6 + Succinate semialdehyde thiamin diphosphate anion → Pyruvate_C3H3O3 + 2 Succinyl 6 hydroxy 2 4 cyclohexadiene 1 carboxylate + Thiamine diphosphate  (cytosol)
   Genes: menD

Genes: thrC, acpS, pabC, pabA, pabB, ubiE, thiC, thiD, bioF, ribD, panD, nadB, bisC, bioB, btuR, ipk, ubiC, hemF, ribB, folA, folC, menA, folP, ispA, ispH, ubiG, mgtA, coaE, apbA, dxr, dxs, xylB1, xylB2, epd, hemH, ribF, gshA, hemA, gltX, gor, gshB, folE, ribA, ubiA, cyoE, hemC, folK, ispF, ispD, panB, ppnK, nadD, nadR, gapfilled, pncA, nadC, ispB, serC, ubiF, ubiH, ubiX, ubiB, panC, pdxA, pdxJ, pdxB, YP2373, aceK, coaA, hemB, dfp, hemG, coaD, pdxH, pdxY, nadA, ribH, ribE, menD, caiC, menC, csdB1, thiF, thiG, thiH, thiI, nifS, nifS2, thiE, uppS, cysG, hemD, hemE